Amino sugar and nucleotide sugar metabolism - Bordetella pertussis B1917
KEGG pathway bpet00520
Organism: Bordetella pertussis B1917 (Prokaryotes > Bacteria > Betaproteobacteria > Bordetella)
Projected from a reference pathway through KEGG orthologs, so not all of it need apply to this organism.
Class: Metabolism > Glycan biosynthesis and metabolism

[UDP-MurNAc biosynthesis, Fru-6P => UDP-MurNAc (module M00995, complete in this genome)]
Step 1: D-Fructose 6-phosphate => D-Glucosamine 6-phosphate. L-Glutamine + D-Fructose 6-phosphate <=> L-Glutamate + D-Glucosamine 6-phosphate (R00768, EC 2.6.1.16). Catalysed by glutamine---fructose-6-phosphate transaminase (isomerizing): glmS (B1917_0450).
Step 2: D-Glucosamine 6-phosphate <=> alpha-D-Glucosamine 1-phosphate. alpha-D-Glucosamine 1-phosphate <=> D-Glucosamine 6-phosphate (R02060, EC 5.4.2.10). Catalysed by phosphoglucosamine mutase: glmM (B1917_2771).
Step 3: alpha-D-Glucosamine 1-phosphate => N-Acetyl-alpha-D-glucosamine 1-phosphate. Acetyl-CoA + alpha-D-Glucosamine 1-phosphate <=> CoA + N-Acetyl-alpha-D-glucosamine 1-phosphate (R05332, EC 2.3.1.157). Catalysed by bifunctional UDP-N-acetylglucosamine pyrophosphorylase / glucosamine-1-phosphate N-acetyltransferase: glmU (B1917_3742).
Step 4: N-Acetyl-alpha-D-glucosamine 1-phosphate => UDP-N-acetyl-alpha-D-glucosamine. UTP + N-Acetyl-alpha-D-glucosamine 1-phosphate <=> Diphosphate + UDP-N-acetyl-alpha-D-glucosamine (R00416, EC 2.7.7.23). Catalysed by bifunctional UDP-N-acetylglucosamine pyrophosphorylase / glucosamine-1-phosphate N-acetyltransferase: glmU.
Step 5: UDP-N-acetyl-alpha-D-glucosamine => UDP-N-acetyl-3-(1-carboxyvinyl)-D-glucosamine. Phosphoenolpyruvate + UDP-N-acetyl-alpha-D-glucosamine <=> UDP-N-acetyl-3-(1-carboxyvinyl)-D-glucosamine + Orthophosphate (R00660, EC 2.5.1.7). Catalysed by UDP-N-acetylglucosamine 1-carboxyvinyltransferase: murA (B1917_3777).
Step 6: UDP-N-acetyl-3-(1-carboxyvinyl)-D-glucosamine => UDP-N-acetylmuramate. UDP-N-acetylmuramate + NAD+ <=> UDP-N-acetyl-3-(1-carboxyvinyl)-D-glucosamine + NADH + H+ (R03191, EC 1.3.1.98). Catalysed by UDP-N-acetylmuramate dehydrogenase: murB (B1917_1350). Alternatively: UDP-N-acetylmuramate + NADP+ <=> UDP-N-acetyl-3-(1-carboxyvinyl)-D-glucosamine + NADPH + H+ (R03192, EC 1.3.1.98). Catalysed by UDP-N-acetylmuramate dehydrogenase: murB.

[UDP-MurNAc biosynthesis, anhMurNAc => UDP-MurNAc (module M00996, complete in this genome)]
Step 1: 1,6-Anhydro-N-acetyl-beta-muramate => N-Acetylmuramic acid 6-phosphate. ATP + 1,6-Anhydro-N-acetyl-beta-muramate + H2O <=> ADP + N-Acetylmuramic acid 6-phosphate (R12755, EC 2.7.1.170). Catalysed by anhydro-N-acetylmuramic acid kinase: anmK (B1917_0876).
Step 2: N-Acetylmuramic acid 6-phosphate => N-Acetylmuramate. N-Acetylmuramic acid 6-phosphate + H2O <=> N-Acetylmuramate + Orthophosphate (R11785, EC 3.1.3.105). Catalysed by N-acetyl-D-muramate 6-phosphate phosphatase: B1917_2906.
Step 3: N-Acetylmuramate => N-Acetylmuramic acid alpha-1-phosphate. N-Acetylmuramate + ATP <=> N-Acetylmuramic acid alpha-1-phosphate + ADP (R11024, EC 2.7.1.221). Catalysed by N-acetylmuramate 1-kinase: B1917_3110.
Step 4: N-Acetylmuramic acid alpha-1-phosphate => UDP-N-acetylmuramate. N-Acetylmuramic acid alpha-1-phosphate + UTP <=> UDP-N-acetylmuramate + Diphosphate (R11025, EC 2.7.7.99). Catalysed by N-acetyl-alpha-D-muramate 1-phosphate uridylyltransferase: B1917_3109.

[UDP-Glc biosynthesis, Glc => UDP-Glc (module M00549, partly present)]
Step 1: alpha-D-Glucose => alpha-D-Glucose 6-phosphate. Reaction R01786 or R02189. No gene is listed for this step.
Step 2: alpha-D-Glucose 6-phosphate <=> D-Glucose 1-phosphate. D-Glucose 1-phosphate <=> alpha-D-Glucose 6-phosphate (R00959, EC 5.4.2.2). Catalysed by phosphomannomutase / phosphoglucomutase: pgm (B1917_1743), pgm (B1917_0681).
Step 3: D-Glucose 1-phosphate <=> UDP-glucose. UTP + D-Glucose 1-phosphate <=> Diphosphate + UDP-glucose (R00289, EC 2.7.7.9). Catalysed by UTP--glucose-1-phosphate uridylyltransferase: B1917_3204.

[Further reactions]
  UDP-glucose => UDP-glucuronate. UDP-glucose + H2O + 2 NAD+ <=> UDP-glucuronate + 2 NADH + 2 H+ (R00286, EC 1.1.1.22). Catalysed by UDPglucose 6-dehydrogenase: rkpK (B1917_3740).
  D-Mannose 6-phosphate <=> D-Mannose 1-phosphate (R01818, EC 5.4.2.8). Catalysed by phosphomannomutase / phosphoglucomutase: pgm.
  UDP-N-acetyl-alpha-D-glucosamine <=> UDP-N-acetyl-D-galactosamine (R00418, EC 5.1.3.7). Catalysed by UDP-N-acetylglucosamine/UDP-N-acetyl-alpha-D-glucosaminouronate 4-epimerase: B1917_0673, wbpP (B1917_1552).
  N-Acetyl-D-glucosamine => N-Acetyl-alpha-D-glucosamine 1-phosphate. N-Acetyl-D-glucosamine + ATP <=> N-Acetyl-alpha-D-glucosamine 1-phosphate + ADP (R08968, EC 2.7.1.162, 2.7.1.-). Catalysed by N-acetylmuramate 1-kinase: B1917_3110.
  Chitobiose => N-Acetyl-D-glucosamine. Chitobiose + H2O <=> 2 N-Acetyl-D-glucosamine (R00022, EC 3.2.1.52). Catalysed by beta-N-acetylhexosaminidase: nagZ (B1917_1858).
  alpha-D-Glucose 6-phosphate <=> beta-D-Fructose 6-phosphate (R02740, EC 5.3.1.9). Catalysed by glucose-6-phosphate isomerase: pgi (B1917_1744), pgi (B1917_0680).
  alpha-D-Glucose 6-phosphate <=> D-Fructose 6-phosphate (R13199, EC 5.3.1.9). Catalysed by glucose-6-phosphate isomerase: pgi.
  D-Mannose => D-Mannose 6-phosphate. Protein N(pi)-phospho-L-histidine + D-Mannose <=> Protein histidine + D-Mannose 6-phosphate (R02630, EC 2.7.1.191). Catalysed by mannose PTS system EIIA component: B1917_1422.

[Other genes on the map]
  bplA (B1917_0096): oxidoreductase [K13020; EC 1.1.1.335]
  bplC (B1917_0094): lipopolysaccharide biosynthesis protein [K13017; EC 2.6.1.98]
  bplB (B1917_0095): acetyltransferase [K13018; EC 2.3.1.201]
  bplD (B1917_0093): UDP-N-acetylglucosamine 2-epimerase [K13019; EC 5.1.3.23]
  wbpO (B1917_0672): polysaccharide biosynthesis protein [K02474; EC 1.1.1.136, 1.1.1.-]
  wbpO (B1917_1551): capsular polysaccharide biosynthesis protein [K02474; EC 1.1.1.136, 1.1.1.-]
  ascD (B1917_2018): CDP-6-deoxy-delta-3,4-glucoseen reductase [K00523; EC 1.17.1.1]
  B1917_0364: CDP-6-deoxy-delta-3,4-glucoseen reductase [K00523; EC 1.17.1.1]

[Modules complete in this genome]
  UDP-GlcNAc biosynthesis, prokaryotes, Fru-6P => UDP-GlcNAc (M00909)
  UDP-MurNAc biosynthesis, Fru-6P => UDP-MurNAc (M00995)
  UDP-MurNAc biosynthesis, anhMurNAc => UDP-MurNAc (M00996)
